communityA_742726_3_modelXA_525362_3_model (LuisSoares/MMinte): Reactions with no subsystem (part 12 of 12)
Organism: Barnesiella intestinihominis YIT 11860
1993 reactions and 1149 genes.

1823. Butyryl acyl carrier protein malonyl CoA C acyltransferasedecarboxylating oxoacyl and enoyl reducing (modelB_rxn05322_c0)
   NADH + 2 H + But 2 enoyl acyl carrier protein → NAD + Butyryl ACP  (cytosol_0)
   Genes: fig|525362.3.peg.1320

1824. Protein biosynthesis (modelB_rxn13782_c0)
   → Protein biosynthesis  (cytosol_0)
   Genes: (fig|525362.3.peg.2016) and (fig|525362.3.peg.1936) and (fig|525362.3.peg.1937) and (fig|525362.3.peg.1932) and (fig|525362.3.peg.1922) and (fig|525362.3.peg.794) and (fig|525362.3.peg.2046) and (fig|525362.3.peg.1934) and (fig|525362.3.peg.1924) and (fig|525362.3.peg.1923) and (fig|525362.3.peg.1894) and (fig|525362.3.peg.929) and (fig|525362.3.peg.1158) and (fig|525362.3.peg.1847) and (fig|525362.3.peg.1548) and (fig|525362.3.peg.846) and (fig|525362.3.peg.1912) and (fig|525362.3.peg.1928) and (fig|525362.3.peg.798) and (fig|525362.3.peg.840) and (fig|525362.3.peg.824) and (fig|525362.3.peg.1945) and ((fig|525362.3.peg.1547) or (fig|525362.3.peg.1546)) and (fig|525362.3.peg.1571) and (fig|525362.3.peg.2065) and (fig|525362.3.peg.2010) and (fig|525362.3.peg.1939) and (fig|525362.3.peg.1504) and (fig|525362.3.peg.874) and (fig|525362.3.peg.1953) and (fig|525362.3.peg.1925) and (fig|525362.3.peg.784) and (fig|525362.3.peg.1954) and (fig|525362.3.peg.2057) and (fig|525362.3.peg.1512) and (fig|525362.3.peg.1156) and (fig|525362.3.peg.1155) and (fig|525362.3.peg.1145) and (fig|525362.3.peg.704) and (fig|525362.3.peg.1944) and (fig|525362.3.peg.1921) and unknown gene and (fig|525362.3.peg.831) and (fig|525362.3.peg.792) and (fig|525362.3.peg.1929) and (fig|525362.3.peg.1930) and (fig|525362.3.peg.1431) and (fig|525362.3.peg.1911) and (fig|525362.3.peg.1853) and (fig|525362.3.peg.1926) and (fig|525362.3.peg.1931) and (fig|525362.3.peg.1935) and (fig|525362.3.peg.1572) and (fig|525362.3.peg.1938) and (fig|525362.3.peg.873) and (fig|525362.3.peg.1325) and (fig|525362.3.peg.2045) and (fig|525362.3.peg.1397) and (fig|525362.3.peg.1570) and (fig|525362.3.peg.2056) and (fig|525362.3.peg.1933) and (fig|525362.3.peg.1465) and (fig|525362.3.peg.1920) and (fig|525362.3.peg.1927) and (fig|525362.3.peg.1464) and (fig|525362.3.peg.832) and (fig|525362.3.peg.1392) and (fig|525362.3.peg.448) and (fig|525362.3.peg.2058) and (fig|525362.3.peg.1200) and (fig|525362.3.peg.1919) and (fig|525362.3.peg.845) and (fig|525362.3.peg.1943) and ((fig|525362.3.peg.2050) or (fig|525362.3.peg.1479)) and (fig|525362.3.peg.1523) and (fig|525362.3.peg.1947) and (fig|525362.3.peg.848)

1825. cis 2 Methyl 5 isopropylhexa 2 5 dienal dehydrogenase (modelB_rxn04270_c0)
   H2O + NAD + cis 2 Methyl 5 isopropylhexa 2 5 dienal ⇌ NADH + 2 H + cis 2 Methyl 5 isopropylhexa 2 5 dienoic acid  (cytosol_0)
   Genes: fig|525362.3.peg.1189

1826. 4 hydroxy 5 phenyltetrahydro 1 3 oxazin 2 one NAD oxidoreductase (modelB_rxn11838_c0)
   NAD + 4 Hydroxy 5 phenyltetrahydro 1 3 oxazin 2 one ⇌ NADH + H + 5 Phenyl 1 3 oxazinane 2 4 dione  (cytosol_0)
   Genes: (fig|525362.3.peg.149) or (fig|525362.3.peg.235) or (fig|525362.3.peg.743) or (fig|525362.3.peg.1639)

1827. Succinate semialdehyde NAD oxidoreductase (modelB_rxn00508_c0)
   H2O + NAD + 4 Oxobutanoate → NADH + Succinate + 2 H  (cytosol_0)
   Genes: fig|525362.3.peg.188

1828. Acetoin racemase (modelB_rxn02115_c0)
   ACTN ⇌ S Acetoin  (cytosol_0)
   Genes: fig|525362.3.peg.1510

1829. ATP 6 deoxy L galactose 1 phosphotransferase (modelB_rxn02262_c0)
   ATP + L Fucose ⇌ ADP + H + L Fucose 1 phosphate  (cytosol_0)
   Genes: fig|525362.3.peg.520

1830. ATP streptomycin 6 phosphotransferase (modelB_rxn01593_c0)
   ATP + Streptomycin ⇌ ADP + Streptomycin 6 phosphate  (cytosol_0)
   Genes: (fig|525362.3.peg.491) or (fig|525362.3.peg.1220)

1831. alcophosphamide NAD oxidoreductase (modelB_rxn11809_c0)
   NADH + H + Aldophosphamide ⇌ NAD + Alcophosphamide  (cytosol_0)
   Genes: (fig|525362.3.peg.149) or (fig|525362.3.peg.235) or (fig|525362.3.peg.743) or (fig|525362.3.peg.1639)

1832. beta alanyl CoA ammonia lyase acryloyl CoA forming (modelB_rxn02182_c0)
   beta Alanyl CoA ⇌ NH3 + Acrylyl CoA  (cytosol_0)
   Genes: fig|525362.3.peg.1863

1833. isohexadecanoyl Diacylglycerol kinase (modelB_rxn10258_c0)
   ATP + 1 2 Diisohexadecanoyl sn glycerol ⇌ ADP + 1 2 diisohexadecanoyl sn glycerol 3 phosphate  (cytosol_0)
   Genes: fig|525362.3.peg.828

1834. Lysophospholipase L2 2 acylglycerophosphoglycerol n C14 1 (modelB_rxn08847_c0)
   H2O + 2 Acyl sn glycero 3 phosphoglycerol tetradec 7 enoyl → H + Glycerophosphoglycerol + tetradecenoate  (cytosol_0)
   Genes: fig|525362.3.peg.1957

1835. nitrite NADP oxidoreductase (modelB_rxn00572_c0)
   H2O + NADP + Nitrite ⇌ NADPH + H + Nitrate  (cytosol_0)
   Genes: fig|525362.3.peg.1256

1836. ATP R mevalonate 5 phosphotransferase (modelB_rxn01607_c0)
   ATP + Mevalonic acid ⇌ ADP + H + 5 phosphomevalonate  (cytosol_0)
   Genes: (fig|525362.3.peg.925) or (fig|525362.3.peg.621)

1837. ATP R 5 phosphomevalonate phosphotransferase (modelB_rxn02322_c0)
   ATP + H + 5 phosphomevalonate ⇌ ADP + 5 diphosphomevalonate  (cytosol_0)
   Genes: fig|525362.3.peg.923

1838. ATP R 5 diphosphomevalonate carboxy lyase adding ATP isopentenyl diphosphate forming (modelB_rxn00829_c0)
   ATP + 5 diphosphomevalonate → ADP + Phosphate + CO2 + Isopentenyldiphosphate  (cytosol_0)
   Genes: fig|525362.3.peg.924

1839. Isopentenyl diphosphate delta3 delta2 isomerase (modelB_rxn00830_c0)
   Isopentenyldiphosphate ⇌ DMAPP  (cytosol_0)
   Genes: fig|525362.3.peg.922

1840. dimethylallyl diphosphate leachianone G 2 dimethylallyltransferase (modelB_rxn14090_c0)
   DMAPP + Leachianone G ⇌ PPi + H + Sophoraflavanone G  (cytosol_0)
   Genes: fig|525362.3.peg.1486

1841. GPPSYN RXN (modelB_rxn01213_c0)
   Isopentenyldiphosphate + DMAPP → PPi + H + Geranyldiphosphate  (cytosol_0)
   Genes: unknown genes and (fig|525362.3.peg.858)

1842. Geranyl diphosphate isopentenyl diphosphate geranyltrans transferase (modelB_rxn01466_c0)
   Isopentenyldiphosphate + Geranyldiphosphate → PPi + H + Farnesyldiphosphate  (cytosol_0)
   Genes: unknown genes and (fig|525362.3.peg.858)) or (fig|525362.3.peg.858)

1843. Farnesyl diphosphate Isopentenyl diphosphate farnesyl cistransferase (modelB_rxn03843_c0)
   Isopentenyldiphosphate + Farnesyldiphosphate → PPi + H + trans trans cis Geranylgeranyl diphosphate  (cytosol_0)
   Genes: fig|525362.3.peg.879

1844. 2E 6E farnesyl diphosphate lyase 3E 6E alpha farnesene forming (modelB_rxn14294_c0)
   Farnesyldiphosphate ⇌ PPi + H + alpha Farnesene  (cytosol_0)
   Genes: fig|525362.3.peg.439

1845. 2E 6E farnesyl diphosphate isopentenyl diphosphate farnesyltranstransferase adding 3 isopentenyl units (modelB_rxn13477_c0)
   3 Isopentenyldiphosphate + Farnesyldiphosphate → 3 PPi + 3 H + all trans Hexaprenyl diphosphate  (cytosol_0)
   Genes: unknown gene

1846. R05612 (modelB_rxn03891_c0)
   Isopentenyldiphosphate + all trans Hexaprenyl diphosphate → PPi + H + all trans Heptaprenyl diphosphate  (cytosol_0)
   Genes: unknown gene

1847. R05611 (modelB_rxn12008_c0)
   Isopentenyldiphosphate + all trans Heptaprenyl diphosphate → PPi + H + Farnesylfarnesylgeraniol  (cytosol_0)
   Genes: unknown gene

1848. dTDP 4 oxo 2 6 dideoxy D glucose 3 5 epimerase (modelB_rxn14112_c0)
   dTDP 4 oxo 2 6 dideoxy D glucose ⇌ dTDP 4 oxo 2 6 dideoxy L mannose  (cytosol_0)
   Genes: fig|525362.3.peg.540

1849. 2 naphthylmethanol NAD oxidoreductase (modelB_rxn04736_c0)
   NAD + 2 Naphthylmethanol ⇌ NADH + H + 2 Naphthaldehyde  (cytosol_0)
   Genes: (fig|525362.3.peg.149) or (fig|525362.3.peg.235) or (fig|525362.3.peg.743) or (fig|525362.3.peg.1639)

1850. R06928 (modelB_rxn04737_c0)
   H2O + NAD + 2 Naphthaldehyde ⇌ NADH + 2 H + 2 Naphthoic acid  (cytosol_0)
   Genes: fig|525362.3.peg.1189

1851. R07765 (modelB_rxn07579_c0)
   NADH + H + 2E Octadecenoyl acp ⇌ NAD + Stearoyl acyl carrier protein  (cytosol_0)
   Genes: fig|525362.3.peg.1320

1852. Arbutin 6 phosphate glucohydrolase (modelB_rxn03481_c0)
   H2O + Arbutin 6P → Quinol + beta D Glucose 6 phosphate  (cytosol_0)
   Genes: ((fig|525362.3.peg.764) or (fig|525362.3.peg.672) or (fig|525362.3.peg.758) or (fig|525362.3.peg.369)) or ((fig|525362.3.peg.764) or (fig|525362.3.peg.672) or (fig|525362.3.peg.758) or (fig|525362.3.peg.369))

1853. primary (modelB_rxn05871_c0)
   NAD + 1 Alcohol ⇌ NADH + H + RCHO  (cytosol_0)
   Genes: (fig|525362.3.peg.149) or (fig|525362.3.peg.235) or (fig|525362.3.peg.743) or (fig|525362.3.peg.1639)

1854. Nicotinamide amidohydrolase (modelB_rxn00938_c0)
   H2O + Nicotinamide → NH3 + Niacin  (cytosol_0)
   Genes: fig|525362.3.peg.1918

1855. Maltodextrin glucosidase dextrin (modelB_rxn09989_c0)
   5 H2O + Dextrin → 6 D Glucose  (cytosol_0)
   Genes: (fig|525362.3.peg.1651) or (fig|525362.3.peg.356) or (fig|525362.3.peg.1865)

1856. UDPglucosamine 4 epimerase (modelB_rxn02737_c0)
   UDP glucosamine ⇌ UDP galactosamine  (cytosol_0)
   Genes: fig|525362.3.peg.215

1857. dTDP 4 oxo 2 6 dideoxy D glucose 5 epimerase (modelB_rxn03816_c0)
   dTDP 4 oxo 2 6 dideoxy alpha D glucose ⇌ dTDP 4 oxo 2 6 dideoxy L glucose  (cytosol_0)
   Genes: fig|525362.3.peg.540

1858. 1D myo Inositol 4 phosphate phosphohydrolase (modelB_rxn00882_c0)
   H2O + Inositol 4 phosphate → Phosphate + L Inositol  (cytosol_0)
   Genes: fig|525362.3.peg.1449

1859. Octanoyl acyl carrier protein malonyl CoA C acyltransferasedecarboxylating oxoacyl and enoyl reducing (modelB_rxn05325_c0)
   NADH + H + 2E Octenoyl acp → NAD + Octanoyl ACP  (cytosol_0)
   Genes: fig|525362.3.peg.1320

1860. ATP R glycerate 2 phosphotransferase (modelB_rxn08647_c0)
   ATP + Glycerate ⇌ ADP + H + 2 Phospho D glycerate  (cytosol_0)
   Genes: fig|525362.3.peg.474

1861. R04917 (modelB_rxn03366_c0)
   H2O + NADP + 5 2 Formylethyl 4 6 dihydroxypicolinate ⇌ NADPH + 2 H + 5 2 Carboxyethyl 4 6 dihydroxypicolinate  (cytosol_0)
   Genes: fig|525362.3.peg.1189

1862. R04916 (modelB_rxn03365_c0)
   H2O + NAD + 5 2 Formylethyl 4 6 dihydroxypicolinate ⇌ NADH + 2 H + 5 2 Carboxyethyl 4 6 dihydroxypicolinate  (cytosol_0)
   Genes: fig|525362.3.peg.1189

1863. ATP deoxyadenosine 5 phosphotransferase (modelB_rxn01508_c0)
   ATP + Deoxyadenosine ⇌ ADP + H + dAMP  (cytosol_0)
   Genes: ((fig|525362.3.peg.491) or (fig|525362.3.peg.1220)) and ((fig|525362.3.peg.491) or (fig|525362.3.peg.1220))

1864. 6 phospho beta glucosidase (modelB_rxn09992_c0)
   H2O + Salicin 6P → D glucose 6 phosphate + Saligenin  (cytosol_0)
   Genes: (fig|525362.3.peg.764) or (fig|525362.3.peg.672) or (fig|525362.3.peg.758) or (fig|525362.3.peg.369)

1865. R08087 (modelB_rxn07876_c0)
   H2O + NAD + R Citronellal ⇌ NADH + 2 H + Citronellate  (cytosol_0)
   Genes: fig|525362.3.peg.1189

1866. R08096 (modelB_rxn07885_c0)
   H2O + NAD + S Citronellal ⇌ NADH + 2 H + Citronellate  (cytosol_0)
   Genes: fig|525362.3.peg.1189

1867. 3 Mercaptolactate NAD oxidoreductase (modelB_rxn02228_c0)
   NAD + 3 Mercaptolactate ⇌ NADH + H + Mercaptopyruvate  (cytosol_0)
   Genes: (fig|525362.3.peg.2002) or (fig|525362.3.peg.1976)

1868. R06063 (modelB_rxn04132_c0)
   H2O + 5 Hydroxyisourate → CO2 + H + R Allantoin  (cytosol_0)
   Genes: unknown gene

1869. ATP thiamine diphosphotransferase (modelB_rxn00440_c0)
   ATP + Thiamin ⇌ AMP + TPP + H  (cytosol_0)
   Genes: fig|525362.3.peg.1511

1870. ATP thiamin phosphate phosphotransferase (modelB_rxn00438_c0)
   ATP + H + Thiamine phosphate ⇌ ADP + TPP  (cytosol_0)
   Genes: fig|525362.3.peg.923

1871. ATP viomycin O phosphotransferase (modelB_rxn02576_c0)
   ATP + Viomycin ⇌ ADP + H + O Phosphoviomycin  (cytosol_0)
   Genes: fig|525362.3.peg.828

1872. Cyclohexylamine oxygen oxidoreductase deaminating (modelB_rxn01600_c0)
   H2O + O2 + Cyclohexanamine ⇌ NH3 + H2O2 + Cyclohexanone  (cytosol_0)
   Genes: fig|525362.3.peg.1600

1873. anteisopentadecanoyl Diacylglycerol kinase (modelB_rxn10257_c0)
   ATP + 1 2 Dianteisopentadecanoyl sn glycerol ⇌ ADP + 1 2 dianteisopentadecanoyl sn glycerol 3 phosphate  (cytosol_0)
   Genes: fig|525362.3.peg.828

1874. ATP pantothenate 4 phosphotransferase (modelB_rxn12510_c0)
   ATP + PAN ⇌ ADP + H + 4 phosphopantothenate  (cytosol_0)
   Genes: (fig|525362.3.peg.292) or (fig|525362.3.peg.292)

1875. ATP GTP 3 diphosphotransferase (modelB_rxn00303_c0)
   ATP + GTP ⇌ AMP + 2 H + Guanosine 5 triphosphate 3 diphosphate  (cytosol_0)
   Genes: (fig|525362.3.peg.810) or (fig|525362.3.peg.1264)

1876. ATP cytidine 5 phosphotransferase (modelB_rxn00365_c0)
   ATP + Cytidine ⇌ ADP + CMP + H  (cytosol_0)
   Genes: fig|525362.3.peg.1550

1877. DLACTDEHYDROGFAD RXNcmetaexpCPD 9956 (modelB_rxn08783_c0)
   D Lactate + Ubiquinone 8 → Pyruvate + Ubiquinol 8  (cytosol_0)
   Genes: fig|525362.3.peg.838

1878. L ribulose 5 phosphate 3 epimerase (modelB_rxn02321_c0)
   L ribulose 5 phosphate ⇌ L Xylulose 5 phosphate  (cytosol_0)
   Genes: fig|525362.3.peg.213

1879. O Phospho 4 hydroxy L threonine phospho lyase adding water (modelB_rxn03446_c0)
   H2O + 4 Phosphonooxy threonine → Phosphate + 4 Hydroxy L threonine  (cytosol_0)
   Genes: fig|525362.3.peg.569

1880. UTP cytidine 5 phosphotransferase (modelB_rxn00368_c0)
   UTP + Cytidine ⇌ UDP + CMP + H  (cytosol_0)
   Genes: fig|525362.3.peg.1550

1881. Thiamin hydrolase (modelB_rxn01537_c0)
   H2O + Thiamin → H + Toxopyrimidine + 4 Methyl 5 2 hydroxyethyl thiazole  (cytosol_0)
   Genes: fig|525362.3.peg.234

1882. Lysophospholipase L2 2 acylglycerophosphoethanolamine n C14 1 (modelB_rxn08840_c0)
   H2O + 2 Acyl sn glycero 3 phosphoethanolamine tetradec 7 enoyl → H + Glycerophosphoethanolamine + tetradecenoate  (cytosol_0)
   Genes: fig|525362.3.peg.1957

1883. R02750 (modelB_rxn01987_c0)
   ADP + H + deoxyribose 5 phosphate ⇌ ATP + Thyminose  (cytosol_0)
   Genes: fig|525362.3.peg.262

1884. ATP protein L histidine Npi phosphotransferase (modelB_rxn06197_c0)
   ATP + Protein histidine ⇌ ADP + H + Protein N pros phosphohistidine  (cytosol_0)
   Genes: (fig|525362.3.peg.1113) or (fig|525362.3.peg.2060)

1885. violaxanthin neoxanthin isomerase epoxide opening (modelB_rxn04757_c0)
   Violaxanthin ⇌ Neoxanthin  (cytosol_0)
   Genes: (fig|525362.3.peg.1349) or (fig|525362.3.peg.210) or (fig|525362.3.peg.2038) or (fig|525362.3.peg.305) or (fig|525362.3.peg.219)

1886. Z phenylacetaldehyde oxime hydro lyase (modelB_rxn07454_c0)
   Z Phenylacetaldehyde oxime ⇌ H2O + Benzyl cyanide  (cytosol_0)
   Genes: fig|525362.3.peg.1994

1887. cellobiose glucohydrolase (modelB_rxn00222_c0)
   H2O + CELB → 2 D Glucose  (cytosol_0)
   Genes: fig|525362.3.peg.678

1888. ATP pyridoxine 5 phosphotransferase (modelB_rxn01396_c0)
   ATP + Pyridoxol ⇌ ADP + H + Pyridoxine phosphate  (cytosol_0)
   Genes: (fig|525362.3.peg.474) or (fig|525362.3.peg.567)

1889. ATP pyridoxal 5 phosphotransferase (modelB_rxn01807_c0)
   ATP + PM ⇌ ADP + H + Pyridoxamine phosphate  (cytosol_0)
   Genes: (fig|525362.3.peg.474) or (fig|525362.3.peg.567)

1890. Deoxycytidine aminohydrolase (modelB_rxn01800_c0)
   H2O + H + Deoxycytidine → NH3 + Deoxyuridine  (cytosol_0)
   Genes: fig|525362.3.peg.855

1891. salicylaldehyde NAD oxidoreductase (modelB_rxn02107_c0)
   H2O + NAD + Salicylaldehyde ⇌ NADH + 2 H + SALC  (cytosol_0)
   Genes: fig|525362.3.peg.1189

1892. 2 Phosphoglycolate phosphohydrolase (modelB_rxn00980_c0)
   H2O + 2 Phosphoglycolate → Phosphate + Glycolate  (cytosol_0)
   Genes: fig|525362.3.peg.268

1893. chitobiose N acetylglucosaminohydrolase (modelB_rxn00016_c0)
   H2O + Chitobiose → 2 N Acetyl D glucosamine  (cytosol_0)
   Genes: fig|525362.3.peg.602

1894. trichloroethanol NAD oxidoreductase (modelB_rxn04908_c0)
   NADH + H + Chloral hydrate ⇌ H2O + NAD + Trichloroethanol  (cytosol_0)
   Genes: (fig|525362.3.peg.149) or (fig|525362.3.peg.235) or (fig|525362.3.peg.743) or (fig|525362.3.peg.1639)

1895. Acyl CoA retinol O acyltransferase (modelB_rxn06160_c0)
   Retinol + Acyl CoA ⇌ CoA + H + Retinyl ester  (cytosol_0)
   Genes: fig|525362.3.peg.1747

1896. 4 methyl trans pent 2 enoyl ACP NAD oxidoreductase A specific (modelB_rxn05445_c0)
   NADH + H + 4 methyl trans pent 2 enoyl ACP → NAD + 4 methyl pentanoyl ACP  (cytosol_0)
   Genes: fig|525362.3.peg.1320

1897. R07678 (modelB_rxn07493_c0)
   Phosphate + H + GDP L galactose ⇌ GDP + L Galactose 1 phosphate  (cytosol_0)
   Genes: fig|525362.3.peg.1002

1898. 12 methyl trans tridec 2 enoyl ACP NAD oxidoreductase A specific (modelB_rxn05449_c0)
   NADH + H + 12 methyl trans tridec 2 enoyl ACP → NAD + 12 methyl tridecanoyl ACP  (cytosol_0)
   Genes: fig|525362.3.peg.1320

1899. Protein L serine epimerase (modelB_rxn06870_c0)
   Protein serine ⇌ Protein D serine  (cytosol_0)
   Genes: fig|525362.3.peg.957

1900. 4 Carboxymuconolactone carboxy lyase (modelB_rxn02483_c0)
   H + 4 Carboxymuconolactone → CO2 + 3 oxoadipate enol lactone  (cytosol_0)
   Genes: fig|525362.3.peg.102

1901. ATP N ribosylnicotinamide 5 phosphotransferase (modelB_rxn01671_c0)
   ATP + N Ribosylnicotinamide ⇌ ADP + H + Nicotinamide ribonucleotide  (cytosol_0)
   Genes: fig|525362.3.peg.1024

1902. ATP nicotinamide nucleotide adenylyltransferase (modelB_rxn00105_c0)
   ATP + Nicotinamide ribonucleotide ⇌ NAD + PPi  (cytosol_0)
   Genes: fig|525362.3.peg.1151

1903. hydroxycinnamoyl CoA anthocyanidin 3 5 diglucoside 5 O glucoside 6 O hydroxycinnamoyltransferase (modelB_rxn07673_c0)
   4 Coumaroyl CoA + Delphin ⇌ CoA + Delphinidin 3 O beta D glucoside 5 O 6 coumaroyl beta D glucoside  (cytosol_0)
   Genes: fig|525362.3.peg.1867

1904. retinol NAD oxidoreductase (modelB_rxn01530_c0)
   NAD + Retinol ⇌ NADH + H + Retinal  (cytosol_0)
   Genes: (fig|525362.3.peg.149) or (fig|525362.3.peg.235) or (fig|525362.3.peg.743) or (fig|525362.3.peg.1639)

1905. CMP N acetylneuraminate alpha N acetylneuraminyl 2 3 beta D galactoside alpha 2 8 N acetylneuraminyltransferase (modelB_rxn06728_c0)
   CMP N acetylneuraminate + alpha N Acetylneuraminyl 2 3 beta D galactosyl R ⇌ CMP + H + alpha N Acetylneuraminyl 2 8 alpha N acetylneuraminyl 2 3 beta D galactosyl R  (cytosol_0)
   Genes: fig|525362.3.peg.858

1906. Lysophospholipase L1 2 acylglycerophosphoethanolamine n C18 0 periplasm (modelB_rxn08808_c0)
   H2O + H + L 2 Lysophosphatidylethanolamine → Glycerophosphoethanolamine + ocdca  (cytosol_0)
   Genes: fig|525362.3.peg.1957

1907. 1 hydroxymethylnaphthalene NAD oxidoreductase (modelB_rxn04726_c0)
   NAD + 1 Naphthalenemethanol ⇌ NADH + H + 1 Naphthaldehyde  (cytosol_0)
   Genes: (fig|525362.3.peg.149) or (fig|525362.3.peg.235) or (fig|525362.3.peg.743) or (fig|525362.3.peg.1639)

1908. R06918 (modelB_rxn04727_c0)
   H2O + NAD + 1 Naphthaldehyde ⇌ NADH + 2 H + 1 Naphthoic acid  (cytosol_0)
   Genes: fig|525362.3.peg.1189

1909. Hexadecanoyl acyl carrier protein malonyl CoA C acyltransferasedecarboxylating oxoacyl and enoyl reducing (modelB_rxn05328_c0)
   NADH + H + 2E Hexadecenoyl acp → NAD + hexadecanoyl acp  (cytosol_0)
   Genes: fig|525362.3.peg.1320

1910. 4 aminobutanal NAD 1 oxidoreductase (modelB_rxn01851_c0)
   H2O + NAD + 4 Aminobutanal → NADH + 2 H + GABA  (cytosol_0)
   Genes: fig|525362.3.peg.1189

1911. 2 phenyl 1 3 propanediol monocarbamate NAD oxidoreductase (modelB_rxn11834_c0)
   NAD + 2 Phenyl 1 3 propanediol monocarbamate ⇌ NADH + H + 3 Carbamoyl 2 phenylpropionaldehyde  (cytosol_0)
   Genes: (fig|525362.3.peg.149) or (fig|525362.3.peg.235) or (fig|525362.3.peg.743) or (fig|525362.3.peg.1639)

1912. Tetradecanoyl acyl carrier protein malonyl CoA C acyltransferasedecarboxylating oxoacyl and enoyl reducing (modelB_rxn05323_c0)
   NADH + 2 H + 2E Tetradecenoyl acp → NAD + Myristoyl ACP  (cytosol_0)
   Genes: fig|525362.3.peg.1320

1913. S Methyl 3 phospho 1 thio D glycerate phosphohydrolase (modelB_rxn03002_c0)
   H2O + S Methyl 3 phospho 1 thio D glycerate ⇌ Phosphate + H + S Methyl 1 thio D glycerate  (cytosol_0)
   Genes: fig|525362.3.peg.268

1914. ATP NAD 2 phosphotransferase (modelB_rxn00077_c0)
   ATP + NAD ⇌ NADP + ADP + H  (cytosol_0)
   Genes: fig|525362.3.peg.1263

1915. Lysolecithin 2 3 acylmutase (modelB_rxn02391_c0)
   3 Lysolecithin ⇌ 2 Lysolecithin  (cytosol_0)
   Genes: (fig|525362.3.peg.420) or (fig|525362.3.peg.1721)

1916. R07417 (modelB_rxn05126_c0)
   H2O + NAD + gamma glutamyl gamma butyraldehyde → NADH + 2 H + gamma Glutamyl GABA  (cytosol_0)
   Genes: fig|525362.3.peg.1189

1917. trans 4 Hydroxy L proline NADP 5 oxidoreductase (modelB_rxn02358_c0)
   NADP + trans 4 Hydroxy L proline ⇌ NADPH + 2 H + 3 Hydroxy L 1 pyrroline 5 carboxylate  (cytosol_0)
   Genes: fig|525362.3.peg.30

1918. trans 4 Hydroxy L proline NAD 5 oxidoreductase (modelB_rxn02356_c0)
   NAD + trans 4 Hydroxy L proline ⇌ NADH + 2 H + 3 Hydroxy L 1 pyrroline 5 carboxylate  (cytosol_0)
   Genes: fig|525362.3.peg.30

1919. RXN 5183c (modelB_rxn04658_c0)
   NADPH + H + N2 Acetyl L aminoadipyl delta phosphate → NADP + Phosphate + N2 Acetyl L aminoadipate semialdehyde  (cytosol_0)
   Genes: fig|525362.3.peg.1189

1920. R03634 (modelB_rxn02596_c0)
   H2O + Stachyose → Galactose + Melitose  (cytosol_0)
   Genes: (fig|525362.3.peg.300) or (fig|525362.3.peg.293)

1921. Raffinose galactohydrolase (modelB_rxn00818_c0)
   H2O + Melitose → Sucrose + Galactose  (cytosol_0)
   Genes: (fig|525362.3.peg.300) or (fig|525362.3.peg.293)

1922. sucrose glucohydrolase (modelB_rxn00575_c0)
   H2O + Sucrose → D Glucose + D Fructose  (cytosol_0)
   Genes: (fig|525362.3.peg.1651) or (fig|525362.3.peg.356) or (fig|525362.3.peg.1865)

1923. Raffinose fructohydrolase (modelB_rxn01737_c0)
   H2O + Melitose → D Fructose + Melibiose  (cytosol_0)
   Genes: (fig|525362.3.peg.359) or (fig|525362.3.peg.1609)

1924. 2 formylbenzoate NAD oxidoreductase (modelB_rxn03915_c0)
   H2O + NAD + o Formylbenzoic acid ⇌ NADH + 2 H + Phthalate  (cytosol_0)
   Genes: fig|525362.3.peg.1189

1925. Cytidine aminohydrolase (modelB_rxn01368_c0)
   H2O + H + Cytidine → NH3 + Uridine  (cytosol_0)
   Genes: fig|525362.3.peg.855

1926. dTDP 6 deoxy L mannose NADP 4 oxidoreductase (modelB_rxn02003_c0)
   NADP + dTDP rhamnose ⇌ NADPH + H + dTDP 4 oxo L rhamnose  (cytosol_0)
   Genes: (fig|525362.3.peg.553) or (fig|525362.3.peg.553)

1927. dTDP 4 dehydro 6 deoxy D glucose 3 5 epimerase (modelB_rxn02000_c0)
   dTDP 4 oxo 6 deoxy D glucose ⇌ dTDP 4 oxo L rhamnose  (cytosol_0)
   Genes: fig|525362.3.peg.554

1928. 5 6 Dihydrothymine NAD oxidoreductase (modelB_rxn01027_c0)
   NAD + Dihydrothymine ⇌ NADH + H + Thymine  (cytosol_0)
   Genes: fig|525362.3.peg.436

1929. R06935 (modelB_rxn04744_c0)
   H2O + NAD + 4 Hydroxymethylsalicylaldehyde ⇌ NADH + 2 H + 4 Hydroxymethylsalicylate  (cytosol_0)
   Genes: fig|525362.3.peg.1189

1930. Lysophospholipase L2 2 acylglycerophosphotidate n C14 1 (modelB_rxn08819_c0)
   H2O + 2 tetradec 7 enoyl sn glycerol 3 phosphate → 2 H + Glycerol 3 phosphate + tetradecenoate  (cytosol_0)
   Genes: fig|525362.3.peg.1957

1931. biuret amidohydrolase (modelB_rxn03849_c0)
   H2O + Biuret ⇌ NH3 + Allophanate  (cytosol_0)
   Genes: (fig|525362.3.peg.155) or (fig|525362.3.peg.1447)

1932. L Arabitol NADP 1 oxidoreductase (modelB_rxn01291_c0)
   NADP + L Lyxitol ⇌ NADPH + H + L Arabinose  (cytosol_0)
   Genes: fig|525362.3.peg.1584

1933. L Arabinose aldose ketose isomerase (modelB_rxn01292_c0)
   L Arabinose ⇌ L Ribulose  (cytosol_0)
   Genes: fig|525362.3.peg.1351

1934. diacylglycerol kinase n C12 0 (modelB_rxn08294_c0)
   ATP + 1 2 Diacyl sn glycerol didodecanoyl ⇌ ADP + 1 2 didodecanoyl sn glycerol 3 phosphate  (cytosol_0)
   Genes: fig|525362.3.peg.828

1935. hydroxycinnamoyl CoA anthocyanidin 3 5 diglucoside 5 O glucoside 6 O hydroxycinnamoyltransferase (modelB_rxn07720_c0)
   Caffeoyl CoA + Pelargonin ⇌ CoA + Pelargonidin 3 glucoside 5 caffeoylglucoside  (cytosol_0)
   Genes: fig|525362.3.peg.1867

1936. N2 succinyl L arginine iminohydrolase decarboxylating (modelB_rxn02927_c0)
   2 H2O + 2 H + N2 Succinyl L arginine → CO2 + 2 NH3 + N2 Succinyl L ornithine  (cytosol_0)
   Genes: fig|525362.3.peg.196

1937. R05551 (modelB_rxn03839_c0)
   H2O + Acrylamide → NH3 + Acrylate  (cytosol_0)
   Genes: fig|525362.3.peg.162

1938. 5 deoxy 5 fluorocytidine aminohydrolase (modelB_rxn11749_c0)
   H2O + H + 5 Deoxy 5 fluorocytidine ⇌ NH3 + Doxifluridine  (cytosol_0)
   Genes: fig|525362.3.peg.855

1939. 5 hydroxyisourate amidohydrolase (modelB_rxn04453_c0)
   H2O + 5 Hydroxyisourate → H + 5 Hydroxy 2 oxo 4 ureido 2 5 dihydro 1H imidazole 5 carboxylate  (cytosol_0)
   Genes: fig|525362.3.peg.944

1940. R06605 (modelB_rxn04457_c0)
   5 Hydroxy 2 oxo 4 ureido 2 5 dihydro 1H imidazole 5 carboxylate → CO2 + R Allantoin  (cytosol_0)
   Genes: unknown gene

1941. 6 phospho beta D glucosyl 1 4 D glucose 6 phosphoglucohydrolase (modelB_rxn00608_c0)
   H2O + cellobiose 6 phoshate → D Glucose + D glucose 6 phosphate  (cytosol_0)
   Genes: ((fig|525362.3.peg.764) or (fig|525362.3.peg.672) or (fig|525362.3.peg.758) or (fig|525362.3.peg.369)) or ((fig|525362.3.peg.764) or (fig|525362.3.peg.672) or (fig|525362.3.peg.758) or (fig|525362.3.peg.369))

1942. 8 methyl trans non 2 enoyl ACP NAD oxidoreductase A specific (modelB_rxn05447_c0)
   NADH + H + 8 methyl trans non 2 enoyl ACP → NAD + 8 methyl nonanoyl ACP  (cytosol_0)
   Genes: fig|525362.3.peg.1320

1943. Succinyl CoA L homoserine O succinyltransferase (modelB_rxn01304_c0)
   Succinyl CoA + L Homoserine → CoA + O Succinyl L homoserine  (cytosol_0)
   Genes: (fig|525362.3.peg.1626) or (fig|525362.3.peg.458)

1944. violaxanthin neoxanthin isomerase epoxide opening (modelB_rxn04760_c0)
   9 cis Neoxanthin ⇌ 9 cis Violaxanthin  (cytosol_0)
   Genes: (fig|525362.3.peg.1349) or (fig|525362.3.peg.210) or (fig|525362.3.peg.2038) or (fig|525362.3.peg.305) or (fig|525362.3.peg.219)

1945. hydroxycinnamoyl CoA anthocyanidin 3 5 diglucoside 5 O glucoside 6 O hydroxycinnamoyltransferase (modelB_rxn07672_c0)
   4 Coumaroyl CoA + Cyanin ⇌ CoA + Cyanidin 3 O beta D glucoside 5 O 6 coumaroyl beta D glucoside  (cytosol_0)
   Genes: fig|525362.3.peg.1867

1946. R06064 (modelB_rxn04133_c0)
   H2O + 5 Hydroxyisourate → CO2 + H + Allantoin  (cytosol_0)
   Genes: unknown gene

1947. Hexanoyl acyl carrier protein malonyl CoA C acyltransferasedecarboxylating oxoacyl and enoyl reducing (modelB_rxn05326_c0)
   NADH + H + 2E Hexenoyl acp → NAD + Hexanoyl ACP  (cytosol_0)
   Genes: fig|525362.3.peg.1320

1948. S Methylmalonyl CoA hydrolase (modelB_rxn01995_c0)
   H2O + D methylmalonyl CoA ⇌ CoA + H + Methylmalonate  (cytosol_0)
   Genes: fig|525362.3.peg.469

1949. Acetamide amidohydrolase (modelB_rxn00231_c0)
   H2O + Acetamide → NH3 + Acetate  (cytosol_0)
   Genes: fig|525362.3.peg.162

1950. Indole 3 acetamide amidohydrolase (modelB_rxn02222_c0)
   H2O + Indole 3 acetamide → NH3 + Indoleacetate  (cytosol_0)
   Genes: fig|525362.3.peg.162

1951. 3 4 dihydroxyphenylethyleneglycol NAD oxidoreductase (modelB_rxn03333_c0)
   NAD + 3 4 Dihydroxyphenylethyleneglycol ⇌ NADH + H + 3 4 Dihydroxymandelaldehyde  (cytosol_0)
   Genes: (fig|525362.3.peg.149) or (fig|525362.3.peg.235) or (fig|525362.3.peg.743) or (fig|525362.3.peg.1639)

1952. D mannose 6 phosphate 1 6 phosphomutase (modelB_rxn01329_c0)
   D mannose 6 phosphate ⇌ D Mannose1 phosphate  (cytosol_0)
   Genes: fig|525362.3.peg.1721

1953. trans Octodec 2 enoyl ACP NAD oxidoreductase A specific (modelB_rxn05464_c0)
   NADH + H + trans Octodec 2 enoyl ACP → NAD + Octodecanoyl ACP  (cytosol_0)
   Genes: fig|525362.3.peg.1320

1954. isotetradecanoyl Diacylglycerol kinase (modelB_rxn10255_c0)
   ATP + 1 2 Diisotetradecanoyl sn glycerol ⇌ ADP + 1 2 diisotetradecanoyl sn glycerol 3 phosphate  (cytosol_0)
   Genes: fig|525362.3.peg.828

1955. UDP N acetyl D glucosaminuronate 4 epimerase (modelB_rxn14342_c0)
   UDP N acetyl D glucosaminouronate ⇌ UDP N acetyl D galactosaminuronic acid  (cytosol_0)
   Genes: fig|525362.3.peg.540

1956. diacylglycerol kinase n C14 0 (modelB_rxn08295_c0)
   ATP + 1 2 Diacyl sn glycerol ditetradecanoyl ⇌ ADP + 1 2 ditetradecanoyl sn glycerol 3 phosphate  (cytosol_0)
   Genes: fig|525362.3.peg.828

1957. R03966 (modelB_rxn02788_c0)
   2 Hydroxymuconate → 4 Oxalocrotonate  (cytosol_0)
   Genes: fig|525362.3.peg.897

1958. diacylglycerol kinase n C16 1 (modelB_rxn08298_c0)
   ATP + 1 2 Diacyl sn glycerol dihexadec 9 enoyl ⇌ ADP + 1 2 dihexadec 9 enoyl sn glycerol 3 phosphate  (cytosol_0)
   Genes: fig|525362.3.peg.828

1959. 2 Hydroxybutyrate NAD oxidoreductase (modelB_rxn00741_c0)
   NAD + 2 Hydroxybutyrate ⇌ NADH + H + 2 Oxobutyrate  (cytosol_0)
   Genes: (fig|525362.3.peg.2002) or (fig|525362.3.peg.1976)

1960. methyloxaloacetate carboxy lyase 2 oxobutanoate forming (modelB_rxn00736_c0)
   CO2 + 2 Oxobutyrate ⇌ H + Methyloxaloacetate  (cytosol_0)
   Genes: fig|525362.3.peg.924

1961. R05549 (modelB_rxn03838_c0)
   H2O + Manninotriose → Galactose + Melibiose  (cytosol_0)
   Genes: (fig|525362.3.peg.300) or (fig|525362.3.peg.293)

1962. protoheme ferro lyase protoporphyrin forming (modelB_rxn00224_c0)
   Heme + 2 H → Protoporphyrin + Fe2  (cytosol_0)
   Genes: unknown gene

1963. protoporphyrinogen IX oxygen oxidoreductase (modelB_rxn02304_c0)
   6 H2O + 2 Protoporphyrin → 3 O2 + 2 ProtoporphyrinogenIX  (cytosol_0)
   Genes: unknown gene

1964. Coproporphyrinogen oxygen oxidoreductasedecarboxylating (modelB_rxn02303_c0)
   2 H2O + 2 CO2 + ProtoporphyrinogenIX → O2 + 2 H + CoproporphyrinogenIII  (cytosol_0)
   Genes: unknown gene

1965. Uroporphyrinogen III carboxy lyase (modelB_rxn02288_c0)
   4 CO2 + CoproporphyrinogenIII → 4 H + UroporphyrinogenIII  (cytosol_0)
   Genes: unknown gene

1966. Fe2 NAD oxidoreductase (modelB_rxn00068_c0)
   NAD + H + 2 Fe2 ⇌ NADH + 2 fe3  (cytosol_0)
   Genes: fig|525362.3.peg.398

1967. FeII oxygen oxidoreductase (modelB_rxn00056_c0)
   O2 + 4 H + 4 Fe2 ⇌ 2 H2O + 4 fe3  (cytosol_0)
   Genes: fig|525362.3.peg.398

1968. S dihydroorotate NAD oxidoreductase (modelB_rxn01361_c0)
   NAD + S Dihydroorotate → NADH + H + Orotate  (cytosol_0)
   Genes: unknown gene

1969. Nicotinamide ribonucleotide phosphohydrolase (modelA_rxn01670_c0)
   H2O + Nicotinamide ribonucleotide → Phosphate + N Ribosylnicotinamide  (cytosol_0)
   Genes: (fig|742726.3.peg.2310) or (fig|742726.3.peg.2311)

1970. ATP N ribosylnicotinamide 5 phosphotransferase (modelA_rxn01671_c0)
   ATP + N Ribosylnicotinamide ⇌ ADP + H + Nicotinamide ribonucleotide  (cytosol_0)
   Genes: fig|742726.3.peg.2825

1971. ATP nicotinamide nucleotide adenylyltransferase (modelA_rxn00105_c0)
   ATP + Nicotinamide ribonucleotide ⇌ NAD + PPi  (cytosol_0)
   Genes: (fig|742726.3.peg.2770) or (fig|742726.3.peg.1796)

1972. Sedoheptulose 1 7 bisphosphate 1 phosphohydrolase (modelA_rxn01345_c0)
   H2O + Sedoheptulose 1 7 bisphosphate → Phosphate + Sedoheptulose7 phosphate  (cytosol_0)
   Genes: RefSeq.742726.3.ADLE01000014.CDS.123343.124470.rev or (fig|742726.3.peg.2010)

1973. ATP Sedoheptulose 7 phosphate 1 phosphotransferase (modelA_rxn01343_c0)
   ATP + Sedoheptulose7 phosphate ⇌ ADP + H + Sedoheptulose 1 7 bisphosphate  (cytosol_0)
   Genes: fig|742726.3.peg.820

1974. D glycero beta D manno heptose 7 phosphate aldose ketose isomerase (modelA_rxn03917_c0)
   Sedoheptulose7 phosphate → D Glycero D manno heptose7 phosphate  (cytosol_0)
   Genes: unknown gene

1975. ATP D glycero beta D manno heptose 7 phosphate 1 phosphotransferase (modelA_rxn03918_c0)
   ATP + D Glycero D manno heptose7 phosphate → ADP + H + D Glycero D manno heptose1 7 bisphosphate  (cytosol_0)
   Genes: unknown gene

1976. D glycero beta D manno heptose 1 7 bisphosphate 7 phosphohydrolase (modelA_rxn03919_c0)
   H2O + D Glycero D manno heptose1 7 bisphosphate → Phosphate + D Glycero D manno heptose1 phosphate  (cytosol_0)
   Genes: unknown gene

1977. ATP D glycero beta D manno heptose 1 phosphate adenylyltransferase (modelA_rxn03916_c0)
   ATP + D Glycero D manno heptose1 phosphate → PPi + ADP D glycero D manno heptose  (cytosol_0)
   Genes: unknown gene

1978. UDP glucose NAD 6 oxidoreductase (modelB_rxn00211_c0)
   H2O + 2 NAD + UDP glucose ⇌ 2 NADH + 3 H + UDPglucuronate  (cytosol_0)
   Genes: fig|525362.3.peg.543

1979. ATP alpha D glucose 1 phosphate adenylyltransferase (modelB_rxn00695_c0)
   ATP + Glucose 1 phosphate ⇌ PPi + ADPglucose  (cytosol_0)
   Genes: (fig|525362.3.peg.413) and (fig|525362.3.peg.412)

1980. glycogen synthase ADPGlc (modelB_rxn08615_c0)
   ADPglucose + glycogenn 1 ⇌ ADP + Glycogen  (cytosol_0)
   Genes: fig|525362.3.peg.411

1981. 1 4 alpha glucan branching enzyme (modelB_rxn05740_c0)
   Phosphate + Glycogen ⇌ Glucose 1 phosphate + glycogenn 1  (cytosol_0)
   Genes: fig|525362.3.peg.410

1982. dTTP alpha D glucose 1 phosphate thymidylyltransferase (modelB_rxn01675_c0)
   Glucose 1 phosphate + TTP ⇌ PPi + dTDPglucose  (cytosol_0)
   Genes: fig|525362.3.peg.551

1983. dTDPglucose 4 6 hydro lyase (modelB_rxn01997_c0)
   dTDPglucose → H2O + dTDP 4 oxo 6 deoxy D glucose  (cytosol_0)
   Genes: (fig|525362.3.peg.552) or (fig|525362.3.peg.542) or (fig|525362.3.peg.583)

1984. UTP alpha D glucose 1 phosphate uridylyltransferase (modelB_rxn00213_c0)
   UTP + Glucose 1 phosphate ⇌ PPi + UDP glucose  (cytosol_0)
   Genes: fig|525362.3.peg.1770

1985. glucosyltransferase III LPS core synthesis (modelB_rxn08620_c0)
   UDP glucose + glucosyl galactosyl glucosyl inner core oligosaccharide lipid A ⇌ UDP + glucosyl glucosyl galactosyl glucosyl inner core oligosaccharide lipid A  (cytosol_0)
   Genes: fig|525362.3.peg.651

1986. isoheptadecanoyl UDP glucosyltransferase monoglucosyl (modelB_rxn10283_c0)
   UDP glucose + 1 2 Diisoheptadecanoyl sn glycerol → UDP + Monoglucosyl 1 2 diisoheptadecanoylglycerol  (cytosol_0)
   Genes: unknown gene

1987. isoheptadecanoyl UDP glucosyltransferase diglucosyl (modelB_rxn10274_c0)
   UDP glucose + Monoglucosyl 1 2 diisoheptadecanoylglycerol → UDP + Diglucosyl 1 2 diisoheptadecanoylglycerol  (cytosol_0)
   Genes: unknown gene

1988. anteisoheptadecanoyl UDP glucosyltransferase monoglucosyl (modelB_rxn10284_c0)
   UDP glucose + 1 2 Dianteisoheptadecanoyl sn glycerol → UDP + Monoglucosyl 1 2 dianteisoheptadecanoylglycerol  (cytosol_0)
   Genes: unknown gene

1989. anteisoheptadecanoyl UDP glucosyltransferase diglucosyl (modelB_rxn10275_c0)
   UDP glucose + Monoglucosyl 1 2 dianteisoheptadecanoylglycerol → UDP + Diglucosyl 1 2 dianteisoheptadecanoylglycerol  (cytosol_0)
   Genes: unknown gene

1990. stearoyl UDP glucosyltransferase monoglucosyl (modelB_rxn10282_c0)
   UDP glucose + 1 2 Diacyl sn glycerol dioctadecanoyl → UDP + Monoglucosyl 1 2 distearoylglycerol  (cytosol_0)
   Genes: unknown gene

1991. stearoyl UDP glucosyltransferase diglucosyl (modelB_rxn10273_c0)
   UDP glucose + Monoglucosyl 1 2 distearoylglycerol → UDP + Diglucosyl 1 2 distearoylglycerol  (cytosol_0)
   Genes: unknown gene

1992. Sedoheptulose 1 7 bisphosphate 1 phosphohydrolase (modelB_rxn01345_c0)
   H2O + Sedoheptulose 1 7 bisphosphate → Phosphate + Sedoheptulose7 phosphate  (cytosol_0)
   Genes: fig|525362.3.peg.1751

1993. ATP Sedoheptulose 7 phosphate 1 phosphotransferase (modelB_rxn01343_c0)
   ATP + Sedoheptulose7 phosphate ⇌ ADP + H + Sedoheptulose 1 7 bisphosphate  (cytosol_0)
   Genes: (fig|525362.3.peg.842) or ((fig|525362.3.peg.491) or (fig|525362.3.peg.1220))